Fatty acid oxidation in Lactobacillus reuteri F275 JCM 1112
Subsystem of AGORA2 Lactobacillus reuteri F275 JCM 1112, a genome-scale metabolic model of Lactobacillus reuteri F275 JCM 1112, version 2.01. It holds 8 reactions and 4 genes.
Reactions are grouped by the subsystem they have in other AGORA2 strains.

1. acetyl-CoA C-acyltransferase (butanoyl-CoA) (r) (ACACT2r), EC 2.3.1.16
   Acetyl-CoA + Butanoyl-CoA ⇌ 3-Oxohexanoyl-CoA + CoA  (cytoplasm)
   Genes: 557433.3.peg.53 or 557433.3.peg.53

2. acetyl-CoA C-acyltransferase (hexanoyl-CoA) (r) (ACACT3r), EC 2.3.1.16
   Acetyl-CoA + Hexanoyl-CoA (n-C6:0CoA) ⇌ 3-Oxooctanoyl-CoA + CoA  (cytoplasm)
   Genes: 557433.3.peg.53

3. acetyl-CoA C-acyltransferase (octanoyl-CoA) (r) (ACACT4r), EC 2.3.1.16
   Acetyl-CoA + Octanoyl-CoA (n-C8:0CoA) ⇌ 3-Oxodecanoyl-CoA + CoA  (cytoplasm)
   Genes: 557433.3.peg.53

4. acetyl-CoA C-acyltransferase (decanoyl-CoA) (r) (ACACT5r), EC 2.3.1.16
   Acetyl-CoA + Decanoyl-CoA (n-C10:0CoA) ⇌ 3-Oxododecanoyl-CoA + CoA  (cytoplasm)
   Genes: 557433.3.peg.53

5. acetyl-CoA C-acyltransferase (dodecanoyl-CoA) (r) (ACACT6r), EC 2.3.1.16
   Acetyl-CoA + Dodecanoyl-CoA (n-C12:0CoA) ⇌ 3-Oxotetradecanoyl-CoA + CoA  (cytoplasm)
   Genes: 557433.3.peg.53

6. acetyl-CoA C-acyltransferase (tetradecanoyl-CoA) (r) (ACACT7r), EC 2.3.1.16
   Acetyl-CoA + Tetradecanoyl-CoA (n-C14:0CoA) ⇌ 3-oxopalmitoyl-CoA(4-) + CoA  (cytoplasm)
   Genes: 557433.3.peg.53

7. Acetyl Coenzyme A Acp Transacylase (ACOATA), EC 2.3.1.38
   acyl carrier protein + Acetyl-CoA ⇌ Acetyl-ACP + CoA  (cytoplasm)
   Genes: 557433.3.peg.1000 and 557433.3.peg.1004

8. Malonyl Coenzyme A-Acp Transacylase (MCOATA), EC 2.3.1.85
   acyl carrier protein + Malonyl-CoA ⇌ CoA + Malonyl-[acyl-carrier protein]  (cytoplasm)
   Genes: 557433.3.peg.1002

Genes: 557433.3.peg.53, 557433.3.peg.1000, 557433.3.peg.1004, 557433.3.peg.1002